One subsystem of KB18 (AGStecher/OMM12-Resource), a genome-scale metabolic model of Acutalibacter muris: 57 reactions and 3 genes.

1. 2,5-dioxopentanoate:NADP+ 5-oxidoreductase, EC 1.2.1.3, 1.1.1.70
   H2O + NADP + 2,5-Dioxopentanoate <-> 2 H+ + 2-Oxoglutarate + NADPH  (cytosol)
   Genes: QQR29307_1 or QQR29903_1
   KEGG R00264; MetaNetX MNXR106443

2. Acetaldehyde:NAD+ oxidoreductase, EC 1.2.1.3, 1.1.1.70
   H2O + NAD + Acetaldehyde -> 2 H+ + NADH + Acetate  (cytosol)
   Genes: QQR29307_1 or QQR29903_1
   KEGG R00710; MetaNetX MNXR95749

3. 3-aminopropanal:NAD+ oxidoreductase, EC 1.2.1.3, 1.1.1.70
   2 H+ + NADH + beta-Alanine <-> H2O + NAD + 3-Aminopropanal  (cytosol)
   Genes: QQR29307_1
   KEGG R00904; MetaNetX MNXR95748

4. Butanoate:CoA ligase (AMP-forming), EC 6.2.1.2, 6.2.1.3
   ATP + CoA + Butyrate -> H+ + AMP + PPi + Butyryl-CoA  (cytosol)
   Genes: QQR29184_1
   KEGG R01176; MetaNetX MNXR106852

5. Palmitate:CoA ligase (AMP-forming), EC 6.2.1.2, 6.2.1.3
   ATP + CoA + Palmitate -> H+ + AMP + PPi + Palmitoyl-CoA  (cytosol)
   Genes: QQR29184_1
   KEGG R01280; MetaNetX MNXR99153

6. D-Glyceraldehyde:NAD+ oxidoreductase, EC 1.2.1.3, 1.1.1.70
   H2O + NAD + D-Glyceraldehyde -> 2 H+ + NADH + Glycerate  (cytosol)
   Genes: QQR29307_1
   KEGG R01752; MetaNetX MNXR100310

7. 4-Aminobutyraldehyde:NAD+ oxidoreductase, EC 1.2.1.3, 1.1.1.70
   H2O + NADP + 4-Aminobutanal -> 2 H+ + NADPH + GABA  (cytosol)
   Genes: QQR29307_1
   KEGG R01986; MetaNetX MNXR94991

8. 4-aminobutanal:NAD+ 1-oxidoreductase, EC 1.2.1.3, 1.1.1.70
   H2O + NAD + 4-Aminobutanal -> 2 H+ + NADH + GABA  (cytosol)
   Genes: QQR29307_1
   KEGG R02549; MetaNetX MNXR95191

9. Indole-3-acetaldehyde:NAD+ oxidoreductase, EC 1.2.1.3, 1.1.1.70
   H2O + NAD + Indoleacetaldehyde <-> 2 H+ + NADH + Indoleacetate  (cytosol)
   Genes: QQR29307_1
   KEGG R02678; MetaNetX MNXR95744

10. 2-Propyn-1-al:NAD+ oxidoreductase, EC 1.2.1.3, 1.1.1.70
   H2O + NAD + 2-Propyn-1-al <-> 2 H+ + NADH + Propynoate  (cytosol)
   Genes: QQR29307_1
   KEGG R02940; MetaNetX MNXR107839

11. D-Glucuronolactone:NAD+ oxidoreductase, EC 1.2.1.3, 1.1.1.70
   2 H2O + NAD + Glucurone -> 3 H+ + NADH + D-Glucarate  (cytosol)
   Genes: QQR29307_1
   KEGG R02957; MetaNetX MNXR95753

12. 4-Trimethylammoniobutanal:NAD+ 1-oxidoreductase, EC 1.2.1.3, 1.1.1.70
   H2O + NAD + 4-Trimethylammoniobutanal <-> 2 H+ + NADH + gamma-butyrobetaine  (cytosol)
   Genes: QQR29307_1
   KEGG R03283; MetaNetX MNXR108074

13. 3,4-Dihydroxyphenylacetaldehyde:NAD+ oxidoreductase, EC 1.2.1.3, 1.1.1.70
   H2O + NAD + Protocatechuatealdehyde <-> 2 H+ + NADH + Homoprotocatechuate  (cytosol)
   Genes: QQR29307_1
   KEGG R03300; MetaNetX MNXR94831

14. (S)-Methylmalonate semialdehyde:NAD+ oxidoreductase, EC 1.2.1.3, 1.1.1.70
   H2O + NAD + 3-Oxo-2-methylpropanoate <-> 2 H+ + NADH + Methylmalonate  (cytosol)
   Genes: QQR29307_1

15. Imidazole acetaldehyde:NAD+ oxidoreductase, EC 1.2.1.3, 1.1.1.70
   H2O + NAD + Imidazole acetaldehyde <-> 2 H+ + NADH + 4-Imidazoleacetate  (cytosol)
   Genes: QQR29307_1
   KEGG R04065; MetaNetX MNXR95745

16. 3alpha,7alpha-Dihydroxy-5beta-cholestan-26-al:NAD+ oxidoreductase, EC 1.2.1.3, 1.1.1.70
   H2O + NAD + 3alpha,7alpha-Dihydroxy-5beta-cholestan-26-al <-> 2 H+ + NADH + 3alpha,7alpha-Dihydroxy-5beta-cholestanate  (cytosol)
   Genes: QQR29307_1
   KEGG R04506; MetaNetX MNXR108934

17. 3,4-Dihydroxymandelaldehyde:NAD+ oxidoreductase, EC 1.2.1.3, 1.1.1.70
   H2O + NAD + 3,4-Dihydroxymandelaldehyde <-> 2 H+ + NADH + Dihydroxymandelic acid  (cytosol)
   Genes: QQR29307_1 or QQR29903_1
   KEGG R04882; MetaNetX MNXR109188

18. 3-Methoxy-4-hydroxyphenylglycolaldehyde:NAD+ oxidoreductase, EC 1.2.1.3, 1.1.1.70
   H2O + NAD + 3-Methoxy-4-hydroxyphenylglycolaldehyde <-> 2 H+ + NADH + Vanillylmandelic acid  (cytosol)
   Genes: QQR29307_1 or QQR29903_1
   KEGG R04891; MetaNetX MNXR109196

19. 5-Hydroxyindoleacetaldehyde:NAD+ oxidoreductase, EC 1.2.1.3, 1.1.1.70
   H2O + NAD + 5-Hydroxyindoleacetaldehyde <-> 2 H+ + NADH + 5-Hydroxyindoleacetate  (cytosol)
   Genes: QQR29307_1
   KEGG R04903; MetaNetX MNXR109205

20. N4-Acetylaminobutanal:NAD+ oxidoreductase, EC 1.2.1.3, 1.1.1.70
   H2O + NAD + N4-Acetylaminobutanal <-> 2 H+ + NADH + 4-Acetamidobutanoate  (cytosol)
   Genes: QQR29307_1
   KEGG R05050; MetaNetX MNXR101805

21. Chloroacetaldehyde:NAD+ oxidoreductase, EC 1.2.1.3, 1.1.1.70
   H2O + NAD + 2-Chloroethanal <-> 2 H+ + NADH + Chloroacetic acid  (cytosol)
   Genes: QQR29307_1
   KEGG R05286; MetaNetX MNXR109457

22. Aldehyde:NAD+ oxidoreductase, EC 1.2.1.3, 1.1.1.70
   H2O + NAD + Perillaldehyde <-> 2 H+ + NADH + Perillic acid  (cytosol)
   Genes: QQR29307_1
   KEGG R06366; MetaNetX MNXR110183

23. FACOAL140(ISO), EC 6.2.1.2, 6.2.1.3
   ATP + CoA + fa1 -> AMP + PPi + fa1coa  (cytosol)
   Genes: QQR29184_1

24. FACOAL150(anteiso), EC 6.2.1.2, 6.2.1.3
   ATP + CoA + fa4 -> AMP + PPi + fa4coa  (cytosol)
   Genes: QQR29184_1

25. FACOAL150(ISO), EC 6.2.1.2, 6.2.1.3
   ATP + CoA + fa3 -> AMP + PPi + fa3coa  (cytosol)
   Genes: QQR29184_1

26. FACOAL160(ISO), EC 6.2.1.2, 6.2.1.3
   ATP + CoA + fa6 -> AMP + PPi + fa6coa  (cytosol)
   Genes: QQR29184_1

27. FACOAL170(anteiso), EC 6.2.1.2, 6.2.1.3
   ATP + CoA + fa12 -> AMP + PPi + fa12coa  (cytosol)
   Genes: QQR29184_1

28. FACOAL170(ISO), EC 6.2.1.2, 6.2.1.3
   ATP + CoA + fa11 -> AMP + PPi + fa11coa  (cytosol)
   Genes: QQR29184_1

29. acyl-coenzyme A ligase, EC 6.2.1.2, 6.2.1.3
   ATP + CoA + Myristic acid -> H+ + AMP + PPi + Myristoyl-CoA  (cytosol)
   Genes: QQR29184_1

30. fatty-acid-CoA ligase (decanoate transport via vectoral Co-A coupling), EC 6.2.1.2, 6.2.1.3
   ATP [cytosol] + CoA [cytosol] + H+ [extracellular space] + Decanoate [extracellular space] -> 2 H+ [cytosol] + AMP [cytosol] + PPi [cytosol] + Decanoyl-CoA [cytosol]
   Genes: QQR29184_1

31. fatty-acid-CoA ligase (dodecanoate transport via vectoral Co-A coupling), EC 6.2.1.2, 6.2.1.3
   ATP [cytosol] + CoA [cytosol] + H+ [extracellular space] + ddca [extracellular space] -> 2 H+ [cytosol] + AMP [cytosol] + PPi [cytosol] + Lauroyl-CoA [cytosol]
   Genes: QQR29184_1

32. fatty-acid-CoA ligase (tetradecanoate transport via vectoral Co-A coupling), EC 6.2.1.2, 6.2.1.3
   ATP [cytosol] + CoA [cytosol] + H+ [extracellular space] + Myristic acid [extracellular space] -> 2 H+ [cytosol] + AMP [cytosol] + PPi [cytosol] + Myristoyl-CoA [cytosol]
   Genes: QQR29184_1

33. fatty-acid-CoA ligase (tetradecenoate transport via vectoral Co-A coupling), EC 6.2.1.2, 6.2.1.3
   ATP [cytosol] + CoA [cytosol] + H+ [extracellular space] + tetradecenoate [extracellular space] -> H+ [cytosol] + AMP [cytosol] + PPi [cytosol] + Tetradecenoyl-CoA [cytosol]
   Genes: QQR29184_1

34. fatty-acid-CoA ligase (hexadecanoate transport via vectoral Co-A coupling), EC 6.2.1.2, 6.2.1.3
   ATP [cytosol] + CoA [cytosol] + H+ [extracellular space] + Palmitate [extracellular space] -> 2 H+ [cytosol] + AMP [cytosol] + PPi [cytosol] + Palmitoyl-CoA [cytosol]
   Genes: QQR29184_1

35. fatty-acid-CoA ligase (hexadecenoate transport via vectoral Co-A coupling), EC 6.2.1.2, 6.2.1.3
   ATP [cytosol] + CoA [cytosol] + H+ [extracellular space] + hexadecenoate [extracellular space] -> H+ [cytosol] + AMP [cytosol] + PPi [cytosol] + Hexadecenoyl-CoA [cytosol]
   Genes: QQR29184_1

36. fatty-acid-CoA ligase (octadecanoate transport via vectoral Co-A coupling), EC 6.2.1.2, 6.2.1.3
   ATP [cytosol] + CoA [cytosol] + H+ [extracellular space] + ocdca [extracellular space] -> 2 H+ [cytosol] + AMP [cytosol] + PPi [cytosol] + strcoa [cytosol]
   Genes: QQR29184_1

37. fatty-acid-CoA ligase (octadecenoate transport via vectoral Co-A coupling), EC 6.2.1.2, 6.2.1.3
   ATP [cytosol] + CoA [cytosol] + H+ [extracellular space] + octadecenoate [extracellular space] -> H+ [cytosol] + AMP [cytosol] + PPi [cytosol] + Octadecenoyl-CoA [cytosol]
   Genes: QQR29184_1

38. fatty-acid-CoA ligase (hexanoate transport via vectoral Co-A coupling), EC 6.2.1.2, 6.2.1.3
   ATP [cytosol] + CoA [cytosol] + H+ [extracellular space] + Hexanoate [extracellular space] -> 2 H+ [cytosol] + AMP [cytosol] + PPi [cytosol] + Hexanoyl-CoA [cytosol]
   Genes: QQR29184_1

39. fatty-acid-CoA ligase (octanoate transport via vectoral Co-A coupling), EC 6.2.1.2, 6.2.1.3
   ATP [cytosol] + CoA [cytosol] + H+ [extracellular space] + octanoate [extracellular space] -> 2 H+ [cytosol] + AMP [cytosol] + PPi [cytosol] + Octanoyl-CoA [cytosol]
   Genes: QQR29184_1

40. fatty-acid--CoA ligase (octadecynoate), EC 6.2.1.2, 6.2.1.3
   ATP + CoA + octadecynoate -> AMP + PPi + Octadecynoyl-CoA  (cytosol)
   Genes: QQR29184_1

41. acyl-coenzyme A ligase, EC 6.2.1.2, 6.2.1.3
   ATP + CoA + ocdca -> H+ + AMP + PPi + strcoa  (cytosol)
   Genes: QQR29184_1
   MetaNetX MNXR99164

42. acyl-coenzyme A ligase, EC 6.2.1.2, 6.2.1.3
   ATP + CoA + ddca -> H+ + AMP + PPi + Lauroyl-CoA  (cytosol)
   Genes: QQR29184_1
   MetaNetX MNXR120051

43. fatty-acid--CoA ligase (decanoate), peroxisomal, EC 6.2.1.2, 6.2.1.3
   ATP + CoA + Decanoate -> H+ + AMP + PPi + Decanoyl-CoA  (cytosol)
   Genes: QQR29184_1
   MetaNetX MNXR118203

44. 1-octanal dehydrogenase (NAD+), EC 1.2.1.3, 1.1.1.70
   H2O + NAD + octanal <-> 2 H+ + NADH + octanoate  (cytosol)
   Genes: QQR29307_1
   MetaNetX MNXR95760

45. octanoyl-CoA ligase, EC 6.2.1.2, 6.2.1.3
   ATP + CoA + octanoate -> H+ + AMP + PPi + Octanoyl-CoA  (cytosol)
   Genes: QQR29184_1
   MetaNetX MNXR99205

46. fatty aldehyde dehydrogenase, EC 1.2.1.3, 1.1.1.70
   H2O + NAD + 1-Octanal <-> 2 H+ + NADH + octanoate  (cytosol)
   Genes: QQR29307_1

47. fatty-acid--CoA ligase (Iso-C16:1), EC 6.2.1.2, 6.2.1.3
   ATP + CoA + Fatty acid (Iso-C16:1) <-> H+ + AMP + PPi + Iso-C16:1 CoA  (cytosol)
   Genes: QQR29184_1

48. fatty-acid--CoA ligase (anteiso-C17:1), EC 6.2.1.2, 6.2.1.3
   ATP + CoA + Fatty acid (Anteiso-C17:1) <-> H+ + AMP + PPi + Anteiso-C17:1 CoA  (cytosol)
   Genes: QQR29184_1

49. fatty-acid--CoA ligase (Iso-C17:1), EC 6.2.1.2, 6.2.1.3
   ATP + CoA + Fatty acid (Iso-C17:1) <-> H+ + AMP + PPi + Iso-C17:1 CoA  (cytosol)
   Genes: QQR29184_1

50. fatty-acid--CoA ligase (Iso-C14:0), EC 6.2.1.2, 6.2.1.3
   ATP + CoA + fa1 -> AMP + PPi + Iso-C14:0 CoA  (cytosol)
   Genes: QQR29184_1

51. fatty-acid--CoA ligase (anteiso-C15:0), EC 6.2.1.2, 6.2.1.3
   ATP + CoA + fa4 -> AMP + PPi + Anteiso-C15:0 CoA  (cytosol)
   Genes: QQR29184_1

52. fatty-acid--CoA ligase (Iso-C15:0), EC 6.2.1.2, 6.2.1.3
   ATP + CoA + fa3 -> AMP + PPi + Iso-C15:0 CoA  (cytosol)
   Genes: QQR29184_1

53. fatty-acid--CoA ligase (Iso-C16:0), EC 6.2.1.2, 6.2.1.3
   ATP + CoA + fa6 -> AMP + PPi + Iso-C16:0 CoA  (cytosol)
   Genes: QQR29184_1

54. fatty-acid--CoA ligase (Iso-C17:0), EC 6.2.1.2, 6.2.1.3
   ATP + CoA + fa11 -> AMP + PPi + Iso-C17:0 CoA  (cytosol)
   Genes: QQR29184_1

55. acyl coa transferase (c18:1(c9)), EC 6.2.1.2, 6.2.1.3
   ATP + CoA + Oleate -> H+ + AMP + PPi + cis-octadec-9-enoyl-coa  (cytosol)
   Genes: QQR29184_1
   MetaNetX MNXR122919

56. 3-Butyn-1-al:NAD+ oxidoreductase, EC 1.2.1.3, 1.1.1.70
   H2O + NAD + 3-Butyn-1-al <-> 2 H+ + NADH + 3-Butynoate  (cytosol)
   Genes: QQR29307_1

57. ALDEHYDE DEHYDROGENASE, EC 1.2.1.3, 1.1.1.70
   H2O + NAD + 2-Oxopropanal -> Pyruvate + 2 H+ + NADH  (cytosol)
   Genes: QQR29307_1

Subsystem: octane oxidation